One subsystem of Gut microbiome atlas model msp_0763, a genome-scale metabolic model of Oscillibacter sp. ER4 / Firmicutes bacterium CAG:129 59 24 (metagenomic species pangenome msp_0763): 14 reactions.
The model file names no subsystems; reactions are grouped by the subsystem or pathway that their identifiers have in BiGG, VMH, KEGG or MetaCyc, so a group may be only a fragment of its pathway.

1. 2-Oxoglutaramate amidohydrolase, EC 3.5.1.3
   H2O + 2-Oxoglutaramate -> NH3 + 2-Oxoglutarate  (cytosol)

2. L-Glutamate:NADP+ oxidoreductase (transaminating), EC 1.4.1.13
   NADPH + 2-Oxoglutarate + L-Glutamine + H+ -> NADP + 2 L-Glutamate  (cytosol)

3. L-Glutamate:ammonia ligase (ADP-forming), EC 6.3.1.2
   ATP + NH3 + L-Glutamate -> ADP + Phosphate + L-Glutamine + H+  (cytosol)

4. L-aspartate:L-glutamine amido-ligase (AMP-forming), EC 6.3.5.4
   H2O + ATP + L-Aspartate + L-Glutamine -> PPi + AMP + L-Glutamate + L-Asparagine  (cytosol)

5. L-Aspartate:2-oxoglutarate aminotransferase, EC 2.6.1.1
   2-Oxoglutarate + L-Aspartate <-> L-Glutamate + Oxaloacetate  (cytosol)

6. 4-Aminobutanoate:2-oxoglutarate aminotransferase, EC 2.6.1.19
   2-Oxoglutarate + GABA <-> L-Glutamate + 4-Oxobutanoate  (cytosol)

7. L-Asparagine amidohydrolase, EC 3.5.1.1, 3.5.1.38
   H2O + L-Asparagine -> NH3 + L-Aspartate  (cytosol)

8. L-Aspartate:ammonia ligase (AMP-forming), EC 6.3.1.1
   ATP + NH3 + L-Aspartate -> PPi + AMP + L-Asparagine  (cytosol)

9. L-Aspartate racemase, EC 5.1.1.13
   L-Aspartate <-> D-Aspartate  (cytosol)

10. L-Citrulline:L-aspartate ligase (AMP-forming), EC 6.3.4.5
   ATP + L-Aspartate + Citrulline <-> PPi + AMP + L-Argininosuccinate  (cytosol)

11. L-Glutamine:D-fructose-6-phosphate aminotransferase (hexose, EC 2.6.1.16
   L-Glutamine + D-fructose-6-phosphate -> L-Glutamate + D-Glucosamine phosphate  (cytosol)

12. L-Glutamate:NADP+ oxidoreductase (deaminating), EC 1.4.1.3, 1.4.1.4
   NADPH + NH3 + 2-Oxoglutarate + H+ -> H2O + NADP + L-Glutamate  (cytosol)

13. 2-Oxosuccinamate amidohydrolase, EC 3.5.1.3
   H2O + 2-Oxosuccinamate -> NH3 + Oxaloacetate  (cytosol)

14. L-Alanine:glyoxylate aminotransferase, EC 2.6.1.44
   L-Alanine + Glyoxalate <-> Pyruvate + Glycine  (cytosol)

Subsystem: Alanine, aspartate and glutamate metabolism